Pathway: D-Amino acid metabolism - Campylobacter coli 15-537360
KEGG pathway ccq00470
Organism: Campylobacter coli 15-537360 (Prokaryotes > Bacteria > Campylobacterota > Campylobacter)
Genes are placed on KEGG's reference pathway by orthology. The organism may not use every step.
Class: Metabolism > Metabolism of other amino acids

## Reactions
- L-Arginine <=> D-Arginine (R00567, EC 5.1.1.10). Catalysed by amino-acid racemase: N149_0079.
- L-Alanine <=> D-Alanine (R00401, EC 5.1.1.1). Catalysed by alanine racemase: N149_0880.
- D-Alanine => D-Alanyl-D-alanine. ATP + 2 D-Alanine <=> ADP + Orthophosphate + D-Alanyl-D-alanine (R01150, EC 6.3.2.4). Catalysed by D-alanine-D-alanine ligase: N149_0740.
- L-Glutamine <=> D-Glutamine (R00579, EC 5.1.1.10). Catalysed by amino-acid racemase: N149_0079.
- D-Glutamine => D-Glutamate. D-Glutamine + H2O <=> D-Glutamate + Ammonia (R01579, EC 3.5.1.2). Catalysed by phosphoribosylformylglycinamidine synthase subunit PurQ / glutaminase: purQ (N149_0506).
- D-Glutamate => UDP-N-acetylmuramoyl-L-alanyl-D-glutamate. ATP + UDP-N-acetylmuramoyl-L-alanine + D-Glutamate <=> ADP + Orthophosphate + UDP-N-acetylmuramoyl-L-alanyl-D-glutamate (R02783, EC 6.3.2.9). Catalysed by UDP-N-acetylmuramoylalanine--D-glutamate ligase: N149_0430.
- L-Glutamate <=> D-Glutamate (R00260, EC 5.1.1.3). Catalysed by glutamate racemase: N149_0101.
- L-Serine <=> D-Serine (R00589, EC 5.1.1.10). Catalysed by amino-acid racemase: N149_0079.
- L-Ornithine <=> D-Ornithine (R00672, EC 5.1.1.10). Catalysed by amino-acid racemase: N149_0079.
- L-Cysteine <=> D-Cysteine (R00903, EC 5.1.1.10). Catalysed by amino-acid racemase: N149_0079.
- LL-2,6-Diaminoheptanedioate <=> meso-2,6-Diaminoheptanedioate (R02735, EC 5.1.1.7). Catalysed by diaminopimelate epimerase: N149_1474.
- meso-2,6-Diaminoheptanedioate => L-Lysine. meso-2,6-Diaminoheptanedioate <=> L-Lysine + CO2 (R00451, EC 4.1.1.20). Catalysed by diaminopimelate decarboxylase: lysA (N149_0310).
- L-Lysine <=> D-Lysine (R00460, EC 5.1.1.10). Catalysed by amino-acid racemase: N149_0079.
